poly(glycerol phosphate) wall teichoic acid biosynthesis in an organism or community that the file does not name
Subsystem of GCA_030296915.1 (dienerlab/2026_strain_course), a genome-scale metabolic model of an organism or community that the file does not name. It holds 11 reactions and 7 genes.

1. ATP phosphohydrolase (protein-secreting) (rxn00062_c0), EC 7.1.2.2
   H2O + ATP -> Phosphate + H+ + ADP  (cytosol)
   Genes: AP028031_1_374 or AP028031_1_405 or AP028031_1_68 or AP028031_1_1278 or AP028031_1_1512
   KEGG R00086; MetaNetX MNXR96131

2. CDP-glycerol:poly(glycerophosphate) glycerophosphotransferase (rxn10192_c0), EC 2.7.8.12
   45 CDPglycerol + N-Acetyl-beta-D-mannosaminyl-1,4-N-acetyl-D- glucosaminyldiphosphoundecaprenol <-> 45 H+ + 45 CMP + Prenol-45n teichoic acid  (cytosol)
   Genes: AP028031_1_556 or AP028031_1_563

3. palmitoyl-lipoteichoic acid synthesis (n=24), linked, unsubstituted (rxn10289_c0), EC 2.7.8.12
   24 CDPglycerol + Diglucosyl-1,2 dipalmitoylglycerol <-> 24 H+ + 24 CMP + Palmitoyllipoteichoic acid (n=24), linked, unsubstituted  (cytosol)
   Genes: AP028031_1_556 or AP028031_1_563

4. myristoyl-lipoteichoic acid synthesis (n=24), linked, unsubstituted (rxn10290_c0), EC 2.7.8.12
   24 CDPglycerol + Diglucosyl-1,2 dimyristoylglycerol <-> 24 H+ + 24 CMP + Myristoyllipoteichoic acid (n=24), linked, unsubstituted  (cytosol)
   Genes: AP028031_1_556 or AP028031_1_563

5. stearoyl-lipoteichoic acid synthesis (n=24), linked, unsubstituted (rxn10291_c0), EC 2.7.8.12
   24 CDPglycerol + Diglucosyl-1,2 distearoylglycerol <-> 24 H+ + 24 CMP + Stearoyllipoteichoic acid (n=24), linked, unsubstituted  (cytosol)
   Genes: AP028031_1_556 or AP028031_1_563

6. isoheptadecanoyl-lipoteichoic acid synthesis (n=24), linked, unsubstituted (rxn10292_c0), EC 2.7.8.12
   24 CDPglycerol + Diglucosyl-1,2 diisoheptadecanoylglycerol <-> 24 H+ + 24 CMP + Isoheptadecanoyllipoteichoic acid (n=24), linked, unsubstituted  (cytosol)
   Genes: AP028031_1_556 or AP028031_1_563

7. anteisoheptadecanoyl-lipoteichoic acid synthesis (n=24), linked, unsubstituted (rxn10293_c0), EC 2.7.8.12
   24 CDPglycerol + Diglucosyl-1,2 dianteisoheptadecanoylglycerol <-> 24 H+ + 24 CMP + Anteisoheptadecanoyllipoteichoic acid (n=24), linked, unsubstituted  (cytosol)
   Genes: AP028031_1_556 or AP028031_1_563

8. isotetradecanoyl-lipoteichoic acid synthesis (n=24), linked, unsubstituted (rxn10294_c0), EC 2.7.8.12
   24 CDPglycerol + Diglucosyl-1,2 diisotetradecanoylglycerol <-> 24 H+ + 24 CMP + Isotetradecanoyllipoteichoic acid (n=24), linked, unsubstituted  (cytosol)
   Genes: AP028031_1_556 or AP028031_1_563

9. isopentadecanoyl-lipoteichoic acid synthesis (n=24), linked, unsubstituted (rxn10295_c0), EC 2.7.8.12
   24 CDPglycerol + Diglucosyl-1,2 diisopentadecanoylglycerol <-> 24 H+ + 24 CMP + Isopentadecanoyllipoteichoic acid (n=24), linked, unsubstituted  (cytosol)
   Genes: AP028031_1_556 or AP028031_1_563

10. anteisopentadecanoyl-lipoteichoic acid synthesis (n=24), linked, unsubstituted (rxn10296_c0), EC 2.7.8.12
   24 CDPglycerol + Diglucosyl-1,2 dianteisopentadecanoylglycerol <-> 24 H+ + 24 CMP + Anteisopentadecanoyllipoteichoic acid (n=24), linked, unsubstituted  (cytosol)
   Genes: AP028031_1_556 or AP028031_1_563

11. isohexadecanoyl-lipoteichoic acid synthesis (n=24), linked, unsubstituted (rxn10297_c0), EC 2.7.8.12
   24 CDPglycerol + Diglucosyl-1,2 diisohexadecanoylglycerol <-> 24 H+ + 24 CMP + Isohexadecanoyllipoteichoic acid (n=24), linked, unsubstituted  (cytosol)
   Genes: AP028031_1_556 or AP028031_1_563

Genes: AP028031_1_374, AP028031_1_405, AP028031_1_68, AP028031_1_1278, AP028031_1_1512, AP028031_1_556, AP028031_1_563